# Probable phospholipid-transporting ATPase IG (gene ATP11C, UniProt Q8NB49, HMDBP01131); also called ATPase IQ, ATPase class VI type 11C (part 8 of 22)

Organism: Homo sapiens

## Associated metabolites
PC(20:4(6Z,8E,10E,14Z)-2OH(5S,12R)/P-16:0); PC(20:4(6Z,8E,10E,14Z)-2OH(5S,12R)/P-18:0); PC(20:4(6Z,8E,10E,14Z)-2OH(5S,12R)/P-18:1(11Z)); PC(20:4(6Z,8E,10E,14Z)-2OH(5S,12R)/P-18:1(9Z)); PC(20:4(7E,9E,11Z,13E)-3OH(5S,6R,15S)/14:0); PC(20:4(7E,9E,11Z,13E)-3OH(5S,6R,15S)/14:1(9Z)); PC(20:4(7E,9E,11Z,13E)-3OH(5S,6R,15S)/15:0); PC(20:4(7E,9E,11Z,13E)-3OH(5S,6R,15S)/16:0); PC(20:4(7E,9E,11Z,13E)-3OH(5S,6R,15S)/16:1(9Z)); PC(20:4(7E,9E,11Z,13E)-3OH(5S,6R,15S)/17:0); PC(20:4(7E,9E,11Z,13E)-3OH(5S,6R,15S)/18:0); PC(20:4(7E,9E,11Z,13E)-3OH(5S,6R,15S)/18:1(11Z)); PC(20:4(7E,9E,11Z,13E)-3OH(5S,6R,15S)/18:1(9Z)); PC(20:4(7E,9E,11Z,13E)-3OH(5S,6R,15S)/18:2(9Z,12Z)); PC(20:4(7E,9E,11Z,13E)-3OH(5S,6R,15S)/18:3(6Z,9Z,12Z)); PC(20:4(7E,9E,11Z,13E)-3OH(5S,6R,15S)/18:3(9Z,12Z,15Z)); PC(20:4(7E,9E,11Z,13E)-3OH(5S,6R,15S)/18:4(6Z,9Z,12Z,15Z)); PC(20:4(7E,9E,11Z,13E)-3OH(5S,6R,15S)/20:0); PC(20:4(7E,9E,11Z,13E)-3OH(5S,6R,15S)/20:1(11Z)); PC(20:4(7E,9E,11Z,13E)-3OH(5S,6R,15S)/20:2(11Z,14Z)); PC(20:4(7E,9E,11Z,13E)-3OH(5S,6R,15S)/20:3(5Z,8Z,11Z)); PC(20:4(7E,9E,11Z,13E)-3OH(5S,6R,15S)/20:3(8Z,11Z,14Z)); PC(20:4(7E,9E,11Z,13E)-3OH(5S,6R,15S)/20:4(5Z,8Z,11Z,14Z)); PC(20:4(7E,9E,11Z,13E)-3OH(5S,6R,15S)/20:4(8Z,11Z,14Z,17Z)); PC(20:4(7E,9E,11Z,13E)-3OH(5S,6R,15S)/20:5(5Z,8Z,11Z,14Z,17Z)); PC(20:4(7E,9E,11Z,13E)-3OH(5S,6R,15S)/22:0); PC(20:4(7E,9E,11Z,13E)-3OH(5S,6R,15S)/22:1(13Z)); PC(20:4(7E,9E,11Z,13E)-3OH(5S,6R,15S)/22:2(13Z,16Z)); PC(20:4(7E,9E,11Z,13E)-3OH(5S,6R,15S)/22:3(10Z,13Z,16Z)); PC(20:4(7E,9E,11Z,13E)-3OH(5S,6R,15S)/22:4(7Z,10Z,13Z,16Z)); PC(20:4(7E,9E,11Z,13E)-3OH(5S,6R,15S)/22:5(4Z,7Z,10Z,13Z,16Z)); PC(20:4(7E,9E,11Z,13E)-3OH(5S,6R,15S)/22:5(7Z,10Z,13Z,16Z,19Z)); PC(20:4(7E,9E,11Z,13E)-3OH(5S,6R,15S)/22:6(4Z,7Z,10Z,13Z,16Z,19Z)); PC(20:4(7E,9E,11Z,13E)-3OH(5S,6R,15S)/24:0); PC(20:4(7E,9E,11Z,13E)-3OH(5S,6R,15S)/24:1(15Z)); PC(20:4(7E,9E,11Z,13E)-3OH(5S,6R,15S)/2:0); PC(20:4(7E,9E,11Z,13E)-3OH(5S,6R,15S)/DiMe(11,3)); PC(20:4(7E,9E,11Z,13E)-3OH(5S,6R,15S)/DiMe(11,5)); PC(20:4(7E,9E,11Z,13E)-3OH(5S,6R,15S)/DiMe(13,5)); PC(20:4(7E,9E,11Z,13E)-3OH(5S,6R,15S)/DiMe(9,3)); PC(20:4(7E,9E,11Z,13E)-3OH(5S,6R,15S)/DiMe(9,5)); PC(20:4(7E,9E,11Z,13E)-3OH(5S,6R,15S)/P-16:0); PC(20:4(7E,9E,11Z,13E)-3OH(5S,6R,15S)/P-18:0); PC(20:4(7E,9E,11Z,13E)-3OH(5S,6R,15S)/P-18:1(11Z)); PC(20:4(7E,9E,11Z,13E)-3OH(5S,6R,15S)/P-18:1(9Z)); PC(20:4(8Z,11Z,14Z,17Z)-2OH(5S,6R)/14:0); PC(20:4(8Z,11Z,14Z,17Z)-2OH(5S,6R)/14:1(9Z)); PC(20:4(8Z,11Z,14Z,17Z)-2OH(5S,6R)/15:0); PC(20:4(8Z,11Z,14Z,17Z)-2OH(5S,6R)/16:0); PC(20:4(8Z,11Z,14Z,17Z)-2OH(5S,6R)/16:1(9Z)); PC(20:4(8Z,11Z,14Z,17Z)-2OH(5S,6R)/17:0); PC(20:4(8Z,11Z,14Z,17Z)-2OH(5S,6R)/18:0); PC(20:4(8Z,11Z,14Z,17Z)-2OH(5S,6R)/18:1(11Z)); PC(20:4(8Z,11Z,14Z,17Z)-2OH(5S,6R)/18:1(9Z)); PC(20:4(8Z,11Z,14Z,17Z)-2OH(5S,6R)/18:2(9Z,12Z)); PC(20:4(8Z,11Z,14Z,17Z)-2OH(5S,6R)/18:3(6Z,9Z,12Z)); PC(20:4(8Z,11Z,14Z,17Z)-2OH(5S,6R)/18:3(9Z,12Z,15Z)); PC(20:4(8Z,11Z,14Z,17Z)-2OH(5S,6R)/18:4(6Z,9Z,12Z,15Z)); PC(20:4(8Z,11Z,14Z,17Z)-2OH(5S,6R)/20:0); PC(20:4(8Z,11Z,14Z,17Z)-2OH(5S,6R)/20:1(11Z)); PC(20:4(8Z,11Z,14Z,17Z)-2OH(5S,6R)/20:2(11Z,14Z)); PC(20:4(8Z,11Z,14Z,17Z)-2OH(5S,6R)/20:3(5Z,8Z,11Z)); PC(20:4(8Z,11Z,14Z,17Z)-2OH(5S,6R)/20:3(8Z,11Z,14Z)); PC(20:4(8Z,11Z,14Z,17Z)-2OH(5S,6R)/20:4(5Z,8Z,11Z,14Z)); PC(20:4(8Z,11Z,14Z,17Z)-2OH(5S,6R)/20:4(8Z,11Z,14Z,17Z)); PC(20:4(8Z,11Z,14Z,17Z)-2OH(5S,6R)/20:5(5Z,8Z,11Z,14Z,17Z)); PC(20:4(8Z,11Z,14Z,17Z)-2OH(5S,6R)/22:0); PC(20:4(8Z,11Z,14Z,17Z)-2OH(5S,6R)/22:1(13Z)); PC(20:4(8Z,11Z,14Z,17Z)-2OH(5S,6R)/22:2(13Z,16Z)); PC(20:4(8Z,11Z,14Z,17Z)-2OH(5S,6R)/22:3(10Z,13Z,16Z)); PC(20:4(8Z,11Z,14Z,17Z)-2OH(5S,6R)/22:4(7Z,10Z,13Z,16Z)); PC(20:4(8Z,11Z,14Z,17Z)-2OH(5S,6R)/22:5(4Z,7Z,10Z,13Z,16Z)); PC(20:4(8Z,11Z,14Z,17Z)-2OH(5S,6R)/22:5(7Z,10Z,13Z,16Z,19Z)); PC(20:4(8Z,11Z,14Z,17Z)-2OH(5S,6R)/22:6(4Z,7Z,10Z,13Z,16Z,19Z)); PC(20:4(8Z,11Z,14Z,17Z)-2OH(5S,6R)/24:0); PC(20:4(8Z,11Z,14Z,17Z)-2OH(5S,6R)/24:1(15Z)); PC(20:4(8Z,11Z,14Z,17Z)-2OH(5S,6R)/2:0); PC(20:4(8Z,11Z,14Z,17Z)-2OH(5S,6R)/DiMe(11,3)); PC(20:4(8Z,11Z,14Z,17Z)-2OH(5S,6R)/DiMe(11,5)); PC(20:4(8Z,11Z,14Z,17Z)-2OH(5S,6R)/DiMe(13,5)); PC(20:4(8Z,11Z,14Z,17Z)-2OH(5S,6R)/DiMe(9,3)); PC(20:4(8Z,11Z,14Z,17Z)-2OH(5S,6R)/DiMe(9,5)); PC(20:4(8Z,11Z,14Z,17Z)-2OH(5S,6R)/P-16:0); PC(20:4(8Z,11Z,14Z,17Z)-2OH(5S,6R)/P-18:0); PC(20:4(8Z,11Z,14Z,17Z)-2OH(5S,6R)/P-18:1(11Z)); PC(20:4(8Z,11Z,14Z,17Z)-2OH(5S,6R)/P-18:1(9Z)); PC(20:4(8Z,11Z,14Z,17Z)/18:1(12Z)-2OH(9,10)); PC(20:4(8Z,11Z,14Z,17Z)/18:1(12Z)-O(9S,10R)); PC(20:4(8Z,11Z,14Z,17Z)/18:1(9Z)-O(12,13)); PC(20:4(8Z,11Z,14Z,17Z)/18:2(10E,12Z)+=O(9)); PC(20:4(8Z,11Z,14Z,17Z)/18:2(9Z,11E)+=O(13)); PC(20:4(8Z,11Z,14Z,17Z)/18:3(10,12,15)-OH(9)); PC(20:4(8Z,11Z,14Z,17Z)/18:3(9,11,15)-OH(13)); PC(20:4(8Z,11Z,14Z,17Z)/20:3(5Z,11Z,14Z)-O(8,9)); PC(20:4(8Z,11Z,14Z,17Z)/20:3(5Z,8Z,11Z)-O(14R,15S)); PC(20:4(8Z,11Z,14Z,17Z)/20:3(5Z,8Z,14Z)-O(11S,12R)); PC(20:4(8Z,11Z,14Z,17Z)/20:3(6,8,11)-OH(5)); PC(20:4(8Z,11Z,14Z,17Z)/20:3(8Z,11Z,14Z)-2OH(5,6)); PC(20:4(8Z,11Z,14Z,17Z)/20:3(8Z,11Z,14Z)-O(5,6)); PC(20:4(8Z,11Z,14Z,17Z)/20:4(5E,8Z,12Z,14Z)-OH(11R)); PC(20:4(8Z,11Z,14Z,17Z)/20:4(5Z,7E,11Z,14Z)-OH(9)); PC(20:4(8Z,11Z,14Z,17Z)/20:4(5Z,8Z,10E,14Z)-OH(12S)); PC(20:4(8Z,11Z,14Z,17Z)/20:4(5Z,8Z,11Z,13E)+=O(15)); PC(20:4(8Z,11Z,14Z,17Z)/20:4(5Z,8Z,11Z,13E)-OH(15S)); PC(20:4(8Z,11Z,14Z,17Z)/20:4(5Z,8Z,11Z,14Z)-OH(16R)); PC(20:4(8Z,11Z,14Z,17Z)/20:4(5Z,8Z,11Z,14Z)-OH(17)); PC(20:4(8Z,11Z,14Z,17Z)/20:4(5Z,8Z,11Z,14Z)-OH(18R)); PC(20:4(8Z,11Z,14Z,17Z)/20:4(5Z,8Z,11Z,14Z)-OH(19S)); PC(20:4(8Z,11Z,14Z,17Z)/20:4(5Z,8Z,11Z,14Z)-OH(20)); PC(20:4(8Z,11Z,14Z,17Z)/20:4(6E,8Z,11Z,13E)-2OH(5S,15S)); PC(20:4(8Z,11Z,14Z,17Z)/20:4(6E,8Z,11Z,14Z)+=O(5)); PC(20:4(8Z,11Z,14Z,17Z)/20:4(6E,8Z,11Z,14Z)-OH(5S)); PC(20:4(8Z,11Z,14Z,17Z)/20:4(6Z,8E,10E,14Z)-2OH(5S,12R)); PC(20:4(8Z,11Z,14Z,17Z)/20:4(7E,9E,11Z,13E)-3OH(5S,6R,15S)); PC(20:4(8Z,11Z,14Z,17Z)/20:4(8Z,11Z,14Z,17Z)-2OH(5S,6R)); PC(20:4(8Z,11Z,14Z,17Z)/20:5(5Z,8Z,10E,14Z,17Z)-OH(12)); PC(20:4(8Z,11Z,14Z,17Z)/20:5(5Z,8Z,11Z,14Z,16E)-OH(18)); PC(20:4(8Z,11Z,14Z,17Z)/20:5(5Z,8Z,11Z,14Z,16E)-OH(18R)); PC(20:4(8Z,11Z,14Z,17Z)/20:5(6E,8Z,11Z,14Z,17Z)-OH(5)); PC(20:4(8Z,11Z,14Z,17Z)/20:5(7Z,9Z,11E,13E,17Z)-3OH(5,6,15)); PC(20:4(8Z,11Z,14Z,17Z)/22:5(4Z,7Z,10Z,13Z,19Z)-O(16,17)); PC(20:4(8Z,11Z,14Z,17Z)/22:6(4Z,7Z,10Z,12E,16Z,19Z)-OH(14)); PC(20:4(8Z,11Z,14Z,17Z)/22:6(4Z,7Z,10Z,13E,15E,19Z)-OH(17)); PC(20:4(8Z,11Z,14Z,17Z)/22:6(4Z,7Z,11E,13Z,15E,19Z)-2OH(10S,17)); PC(20:4(8Z,11Z,14Z,17Z)/22:6(4Z,8Z,10Z,13Z,16Z,19Z)-OH(7)); PC(20:4(8Z,11Z,14Z,17Z)/22:6(5Z,7Z,10Z,13Z,16Z,19Z)-OH(4)); PC(20:4(8Z,11Z,14Z,17Z)/22:6(5Z,8E,10Z,13Z,15E,19Z)-2OH(7S, 17S)); PC(20:4(8Z,11Z,14Z,17Z)/5-iso PGF2VI); PC(20:4(8Z,11Z,14Z,17Z)/6 keto-PGF1alpha); PC(20:4(8Z,11Z,14Z,17Z)/LTE4); PC(20:4(8Z,11Z,14Z,17Z)/PGD1); PC(20:4(8Z,11Z,14Z,17Z)/PGD2); PC(20:4(8Z,11Z,14Z,17Z)/PGE1); PC(20:4(8Z,11Z,14Z,17Z)/PGE2); PC(20:4(8Z,11Z,14Z,17Z)/PGF1alpha); PC(20:4(8Z,11Z,14Z,17Z)/PGF2alpha); PC(20:4(8Z,11Z,14Z,17Z)/PGJ2); PC(20:4(8Z,11Z,14Z,17Z)/TXB2); PC(20:5(5Z,8Z,10E,14Z,17Z)-OH(12)/14:0); PC(20:5(5Z,8Z,10E,14Z,17Z)-OH(12)/14:1(9Z)); PC(20:5(5Z,8Z,10E,14Z,17Z)-OH(12)/15:0); PC(20:5(5Z,8Z,10E,14Z,17Z)-OH(12)/16:0); PC(20:5(5Z,8Z,10E,14Z,17Z)-OH(12)/16:1(9Z)); PC(20:5(5Z,8Z,10E,14Z,17Z)-OH(12)/17:0); PC(20:5(5Z,8Z,10E,14Z,17Z)-OH(12)/18:0); PC(20:5(5Z,8Z,10E,14Z,17Z)-OH(12)/18:1(11Z)); PC(20:5(5Z,8Z,10E,14Z,17Z)-OH(12)/18:1(9Z)); PC(20:5(5Z,8Z,10E,14Z,17Z)-OH(12)/18:2(9Z,12Z)); PC(20:5(5Z,8Z,10E,14Z,17Z)-OH(12)/18:3(6Z,9Z,12Z)); PC(20:5(5Z,8Z,10E,14Z,17Z)-OH(12)/18:3(9Z,12Z,15Z)); PC(20:5(5Z,8Z,10E,14Z,17Z)-OH(12)/18:4(6Z,9Z,12Z,15Z)); PC(20:5(5Z,8Z,10E,14Z,17Z)-OH(12)/20:0); PC(20:5(5Z,8Z,10E,14Z,17Z)-OH(12)/20:1(11Z)); PC(20:5(5Z,8Z,10E,14Z,17Z)-OH(12)/20:2(11Z,14Z)); PC(20:5(5Z,8Z,10E,14Z,17Z)-OH(12)/20:3(5Z,8Z,11Z)); PC(20:5(5Z,8Z,10E,14Z,17Z)-OH(12)/20:3(8Z,11Z,14Z)); PC(20:5(5Z,8Z,10E,14Z,17Z)-OH(12)/20:4(5Z,8Z,11Z,14Z)); PC(20:5(5Z,8Z,10E,14Z,17Z)-OH(12)/20:4(8Z,11Z,14Z,17Z)); PC(20:5(5Z,8Z,10E,14Z,17Z)-OH(12)/20:5(5Z,8Z,11Z,14Z,17Z)); PC(20:5(5Z,8Z,10E,14Z,17Z)-OH(12)/22:0); PC(20:5(5Z,8Z,10E,14Z,17Z)-OH(12)/22:1(13Z)); PC(20:5(5Z,8Z,10E,14Z,17Z)-OH(12)/22:2(13Z,16Z)); PC(20:5(5Z,8Z,10E,14Z,17Z)-OH(12)/22:3(10Z,13Z,16Z)); PC(20:5(5Z,8Z,10E,14Z,17Z)-OH(12)/22:4(7Z,10Z,13Z,16Z)); PC(20:5(5Z,8Z,10E,14Z,17Z)-OH(12)/22:5(4Z,7Z,10Z,13Z,16Z)); PC(20:5(5Z,8Z,10E,14Z,17Z)-OH(12)/22:5(7Z,10Z,13Z,16Z,19Z)); PC(20:5(5Z,8Z,10E,14Z,17Z)-OH(12)/22:6(4Z,7Z,10Z,13Z,16Z,19Z)); PC(20:5(5Z,8Z,10E,14Z,17Z)-OH(12)/24:0); PC(20:5(5Z,8Z,10E,14Z,17Z)-OH(12)/24:1(15Z)); PC(20:5(5Z,8Z,10E,14Z,17Z)-OH(12)/2:0); PC(20:5(5Z,8Z,10E,14Z,17Z)-OH(12)/DiMe(11,3)); PC(20:5(5Z,8Z,10E,14Z,17Z)-OH(12)/DiMe(11,5)); PC(20:5(5Z,8Z,10E,14Z,17Z)-OH(12)/DiMe(13,5)); PC(20:5(5Z,8Z,10E,14Z,17Z)-OH(12)/DiMe(9,3)); PC(20:5(5Z,8Z,10E,14Z,17Z)-OH(12)/DiMe(9,5)); PC(20:5(5Z,8Z,10E,14Z,17Z)-OH(12)/P-16:0); PC(20:5(5Z,8Z,10E,14Z,17Z)-OH(12)/P-18:0); PC(20:5(5Z,8Z,10E,14Z,17Z)-OH(12)/P-18:1(11Z)); PC(20:5(5Z,8Z,10E,14Z,17Z)-OH(12)/P-18:1(9Z)); PC(20:5(5Z,8Z,11Z,14Z,16E)-OH(18)/14:0); PC(20:5(5Z,8Z,11Z,14Z,16E)-OH(18)/14:1(9Z)); PC(20:5(5Z,8Z,11Z,14Z,16E)-OH(18)/15:0); PC(20:5(5Z,8Z,11Z,14Z,16E)-OH(18)/16:0); PC(20:5(5Z,8Z,11Z,14Z,16E)-OH(18)/16:1(9Z)); PC(20:5(5Z,8Z,11Z,14Z,16E)-OH(18)/17:0); PC(20:5(5Z,8Z,11Z,14Z,16E)-OH(18)/18:0); PC(20:5(5Z,8Z,11Z,14Z,16E)-OH(18)/18:1(11Z)); PC(20:5(5Z,8Z,11Z,14Z,16E)-OH(18)/18:1(9Z)); PC(20:5(5Z,8Z,11Z,14Z,16E)-OH(18)/18:2(9Z,12Z)); PC(20:5(5Z,8Z,11Z,14Z,16E)-OH(18)/18:3(6Z,9Z,12Z)); PC(20:5(5Z,8Z,11Z,14Z,16E)-OH(18)/18:3(9Z,12Z,15Z)); PC(20:5(5Z,8Z,11Z,14Z,16E)-OH(18)/18:4(6Z,9Z,12Z,15Z)); PC(20:5(5Z,8Z,11Z,14Z,16E)-OH(18)/20:0); PC(20:5(5Z,8Z,11Z,14Z,16E)-OH(18)/20:1(11Z)); PC(20:5(5Z,8Z,11Z,14Z,16E)-OH(18)/20:2(11Z,14Z)); PC(20:5(5Z,8Z,11Z,14Z,16E)-OH(18)/20:3(5Z,8Z,11Z)); PC(20:5(5Z,8Z,11Z,14Z,16E)-OH(18)/20:3(8Z,11Z,14Z)); PC(20:5(5Z,8Z,11Z,14Z,16E)-OH(18)/20:4(5Z,8Z,11Z,14Z)); PC(20:5(5Z,8Z,11Z,14Z,16E)-OH(18)/20:4(8Z,11Z,14Z,17Z)); PC(20:5(5Z,8Z,11Z,14Z,16E)-OH(18)/20:5(5Z,8Z,11Z,14Z,17Z)); PC(20:5(5Z,8Z,11Z,14Z,16E)-OH(18)/22:0); PC(20:5(5Z,8Z,11Z,14Z,16E)-OH(18)/22:1(13Z)); PC(20:5(5Z,8Z,11Z,14Z,16E)-OH(18)/22:2(13Z,16Z)); PC(20:5(5Z,8Z,11Z,14Z,16E)-OH(18)/22:3(10Z,13Z,16Z)); PC(20:5(5Z,8Z,11Z,14Z,16E)-OH(18)/22:4(7Z,10Z,13Z,16Z)); PC(20:5(5Z,8Z,11Z,14Z,16E)-OH(18)/22:5(4Z,7Z,10Z,13Z,16Z)); PC(20:5(5Z,8Z,11Z,14Z,16E)-OH(18)/22:5(7Z,10Z,13Z,16Z,19Z)); PC(20:5(5Z,8Z,11Z,14Z,16E)-OH(18)/22:6(4Z,7Z,10Z,13Z,16Z,19Z)); PC(20:5(5Z,8Z,11Z,14Z,16E)-OH(18)/24:0); PC(20:5(5Z,8Z,11Z,14Z,16E)-OH(18)/24:1(15Z)); PC(20:5(5Z,8Z,11Z,14Z,16E)-OH(18)/2:0); PC(20:5(5Z,8Z,11Z,14Z,16E)-OH(18)/DiMe(11,3)); PC(20:5(5Z,8Z,11Z,14Z,16E)-OH(18)/DiMe(11,5)); PC(20:5(5Z,8Z,11Z,14Z,16E)-OH(18)/DiMe(13,5)); PC(20:5(5Z,8Z,11Z,14Z,16E)-OH(18)/DiMe(9,3)); PC(20:5(5Z,8Z,11Z,14Z,16E)-OH(18)/DiMe(9,5)); PC(20:5(5Z,8Z,11Z,14Z,16E)-OH(18)/P-16:0); PC(20:5(5Z,8Z,11Z,14Z,16E)-OH(18)/P-18:0); PC(20:5(5Z,8Z,11Z,14Z,16E)-OH(18)/P-18:1(11Z)); PC(20:5(5Z,8Z,11Z,14Z,16E)-OH(18)/P-18:1(9Z)); PC(20:5(5Z,8Z,11Z,14Z,16E)-OH(18R)/14:0); PC(20:5(5Z,8Z,11Z,14Z,16E)-OH(18R)/14:1(9Z)); PC(20:5(5Z,8Z,11Z,14Z,16E)-OH(18R)/15:0); PC(20:5(5Z,8Z,11Z,14Z,16E)-OH(18R)/16:0); PC(20:5(5Z,8Z,11Z,14Z,16E)-OH(18R)/16:1(9Z)); PC(20:5(5Z,8Z,11Z,14Z,16E)-OH(18R)/17:0); PC(20:5(5Z,8Z,11Z,14Z,16E)-OH(18R)/18:0); PC(20:5(5Z,8Z,11Z,14Z,16E)-OH(18R)/18:1(11Z)); PC(20:5(5Z,8Z,11Z,14Z,16E)-OH(18R)/18:1(9Z)); PC(20:5(5Z,8Z,11Z,14Z,16E)-OH(18R)/18:2(9Z,12Z)); PC(20:5(5Z,8Z,11Z,14Z,16E)-OH(18R)/18:3(6Z,9Z,12Z)); PC(20:5(5Z,8Z,11Z,14Z,16E)-OH(18R)/18:3(9Z,12Z,15Z)); PC(20:5(5Z,8Z,11Z,14Z,16E)-OH(18R)/18:4(6Z,9Z,12Z,15Z)); PC(20:5(5Z,8Z,11Z,14Z,16E)-OH(18R)/20:0); PC(20:5(5Z,8Z,11Z,14Z,16E)-OH(18R)/20:1(11Z)); PC(20:5(5Z,8Z,11Z,14Z,16E)-OH(18R)/20:2(11Z,14Z)); PC(20:5(5Z,8Z,11Z,14Z,16E)-OH(18R)/20:3(5Z,8Z,11Z)); PC(20:5(5Z,8Z,11Z,14Z,16E)-OH(18R)/20:3(8Z,11Z,14Z)); PC(20:5(5Z,8Z,11Z,14Z,16E)-OH(18R)/20:4(5Z,8Z,11Z,14Z)); PC(20:5(5Z,8Z,11Z,14Z,16E)-OH(18R)/20:4(8Z,11Z,14Z,17Z)); PC(20:5(5Z,8Z,11Z,14Z,16E)-OH(18R)/20:5(5Z,8Z,11Z,14Z,17Z)); PC(20:5(5Z,8Z,11Z,14Z,16E)-OH(18R)/22:0); PC(20:5(5Z,8Z,11Z,14Z,16E)-OH(18R)/22:1(13Z)); PC(20:5(5Z,8Z,11Z,14Z,16E)-OH(18R)/22:2(13Z,16Z)); PC(20:5(5Z,8Z,11Z,14Z,16E)-OH(18R)/22:3(10Z,13Z,16Z)); PC(20:5(5Z,8Z,11Z,14Z,16E)-OH(18R)/22:4(7Z,10Z,13Z,16Z)); PC(20:5(5Z,8Z,11Z,14Z,16E)-OH(18R)/22:5(4Z,7Z,10Z,13Z,16Z)); PC(20:5(5Z,8Z,11Z,14Z,16E)-OH(18R)/22:5(7Z,10Z,13Z,16Z,19Z)); PC(20:5(5Z,8Z,11Z,14Z,16E)-OH(18R)/22:6(4Z,7Z,10Z,13Z,16Z,19Z)); PC(20:5(5Z,8Z,11Z,14Z,16E)-OH(18R)/24:0); PC(20:5(5Z,8Z,11Z,14Z,16E)-OH(18R)/24:1(15Z)); PC(20:5(5Z,8Z,11Z,14Z,16E)-OH(18R)/2:0); PC(20:5(5Z,8Z,11Z,14Z,16E)-OH(18R)/DiMe(11,3)); PC(20:5(5Z,8Z,11Z,14Z,16E)-OH(18R)/DiMe(11,5)); PC(20:5(5Z,8Z,11Z,14Z,16E)-OH(18R)/DiMe(13,5)); PC(20:5(5Z,8Z,11Z,14Z,16E)-OH(18R)/DiMe(9,3)); PC(20:5(5Z,8Z,11Z,14Z,16E)-OH(18R)/DiMe(9,5)); PC(20:5(5Z,8Z,11Z,14Z,16E)-OH(18R)/P-16:0); PC(20:5(5Z,8Z,11Z,14Z,16E)-OH(18R)/P-18:0); PC(20:5(5Z,8Z,11Z,14Z,16E)-OH(18R)/P-18:1(11Z)); PC(20:5(5Z,8Z,11Z,14Z,16E)-OH(18R)/P-18:1(9Z)); PC(20:5(5Z,8Z,11Z,14Z,17Z)/18:1(12Z)-2OH(9,10)); PC(20:5(5Z,8Z,11Z,14Z,17Z)/18:1(12Z)-O(9S,10R)); PC(20:5(5Z,8Z,11Z,14Z,17Z)/18:1(9Z)-O(12,13)); PC(20:5(5Z,8Z,11Z,14Z,17Z)/18:2(10E,12Z)+=O(9)); PC(20:5(5Z,8Z,11Z,14Z,17Z)/18:2(9Z,11E)+=O(13)); PC(20:5(5Z,8Z,11Z,14Z,17Z)/18:3(10,12,15)-OH(9)); PC(20:5(5Z,8Z,11Z,14Z,17Z)/18:3(9,11,15)-OH(13)); PC(20:5(5Z,8Z,11Z,14Z,17Z)/20:3(5Z,11Z,14Z)-O(8,9)); PC(20:5(5Z,8Z,11Z,14Z,17Z)/20:3(5Z,8Z,11Z)-O(14R,15S)); PC(20:5(5Z,8Z,11Z,14Z,17Z)/20:3(5Z,8Z,14Z)-O(11S,12R)); PC(20:5(5Z,8Z,11Z,14Z,17Z)/20:3(6,8,11)-OH(5)); PC(20:5(5Z,8Z,11Z,14Z,17Z)/20:3(8Z,11Z,14Z)-2OH(5,6)); PC(20:5(5Z,8Z,11Z,14Z,17Z)/20:3(8Z,11Z,14Z)-O(5,6)); PC(20:5(5Z,8Z,11Z,14Z,17Z)/20:4(5E,8Z,12Z,14Z)-OH(11R)); PC(20:5(5Z,8Z,11Z,14Z,17Z)/20:4(5Z,7E,11Z,14Z)-OH(9)); PC(20:5(5Z,8Z,11Z,14Z,17Z)/20:4(5Z,8Z,10E,14Z)-OH(12S)); PC(20:5(5Z,8Z,11Z,14Z,17Z)/20:4(5Z,8Z,11Z,13E)+=O(15)); PC(20:5(5Z,8Z,11Z,14Z,17Z)/20:4(5Z,8Z,11Z,13E)-OH(15S)); PC(20:5(5Z,8Z,11Z,14Z,17Z)/20:4(5Z,8Z,11Z,14Z)-OH(16R)); PC(20:5(5Z,8Z,11Z,14Z,17Z)/20:4(5Z,8Z,11Z,14Z)-OH(17)); PC(20:5(5Z,8Z,11Z,14Z,17Z)/20:4(5Z,8Z,11Z,14Z)-OH(18R)); PC(20:5(5Z,8Z,11Z,14Z,17Z)/20:4(5Z,8Z,11Z,14Z)-OH(19S)); PC(20:5(5Z,8Z,11Z,14Z,17Z)/20:4(5Z,8Z,11Z,14Z)-OH(20)); PC(20:5(5Z,8Z,11Z,14Z,17Z)/20:4(6E,8Z,11Z,13E)-2OH(5S,15S)); PC(20:5(5Z,8Z,11Z,14Z,17Z)/20:4(6E,8Z,11Z,14Z)+=O(5)); PC(20:5(5Z,8Z,11Z,14Z,17Z)/20:4(6E,8Z,11Z,14Z)-OH(5S)); PC(20:5(5Z,8Z,11Z,14Z,17Z)/20:4(6Z,8E,10E,14Z)-2OH(5S,12R)); PC(20:5(5Z,8Z,11Z,14Z,17Z)/20:4(7E,9E,11Z,13E)-3OH(5S,6R,15S)); PC(20:5(5Z,8Z,11Z,14Z,17Z)/20:4(8Z,11Z,14Z,17Z)-2OH(5S,6R)); PC(20:5(5Z,8Z,11Z,14Z,17Z)/20:5(5Z,8Z,10E,14Z,17Z)-OH(12)); PC(20:5(5Z,8Z,11Z,14Z,17Z)/20:5(5Z,8Z,11Z,14Z,16E)-OH(18)); PC(20:5(5Z,8Z,11Z,14Z,17Z)/20:5(5Z,8Z,11Z,14Z,16E)-OH(18R)); PC(20:5(5Z,8Z,11Z,14Z,17Z)/20:5(6E,8Z,11Z,14Z,17Z)-OH(5)); PC(20:5(5Z,8Z,11Z,14Z,17Z)/20:5(7Z,9Z,11E,13E,17Z)-3OH(5,6,15)); PC(20:5(5Z,8Z,11Z,14Z,17Z)/22:5(4Z,7Z,10Z,13Z,19Z)-O(16,17)); PC(20:5(5Z,8Z,11Z,14Z,17Z)/22:6(4Z,7Z,10Z,12E,16Z,19Z)-OH(14)); PC(20:5(5Z,8Z,11Z,14Z,17Z)/22:6(4Z,7Z,10Z,13E,15E,19Z)-OH(17)); PC(20:5(5Z,8Z,11Z,14Z,17Z)/22:6(4Z,7Z,11E,13Z,15E,19Z)-2OH(10S,17)); PC(20:5(5Z,8Z,11Z,14Z,17Z)/22:6(4Z,8Z,10Z,13Z,16Z,19Z)-OH(7)); PC(20:5(5Z,8Z,11Z,14Z,17Z)/22:6(5Z,7Z,10Z,13Z,16Z,19Z)-OH(4)); PC(20:5(5Z,8Z,11Z,14Z,17Z)/22:6(5Z,8E,10Z,13Z,15E,19Z)-2OH(7S, 17S)); PC(20:5(5Z,8Z,11Z,14Z,17Z)/5-iso PGF2VI); PC(20:5(5Z,8Z,11Z,14Z,17Z)/6 keto-PGF1alpha); PC(20:5(5Z,8Z,11Z,14Z,17Z)/LTE4); PC(20:5(5Z,8Z,11Z,14Z,17Z)/PGD1); PC(20:5(5Z,8Z,11Z,14Z,17Z)/PGD2); PC(20:5(5Z,8Z,11Z,14Z,17Z)/PGE1); PC(20:5(5Z,8Z,11Z,14Z,17Z)/PGE2); PC(20:5(5Z,8Z,11Z,14Z,17Z)/PGF1alpha); PC(20:5(5Z,8Z,11Z,14Z,17Z)/PGF2alpha); PC(20:5(5Z,8Z,11Z,14Z,17Z)/PGJ2); PC(20:5(5Z,8Z,11Z,14Z,17Z)/TXB2); PC(20:5(6E,8Z,11Z,14Z,17Z)-OH(5)/14:0); PC(20:5(6E,8Z,11Z,14Z,17Z)-OH(5)/14:1(9Z)); PC(20:5(6E,8Z,11Z,14Z,17Z)-OH(5)/15:0); PC(20:5(6E,8Z,11Z,14Z,17Z)-OH(5)/16:0); PC(20:5(6E,8Z,11Z,14Z,17Z)-OH(5)/16:1(9Z)); PC(20:5(6E,8Z,11Z,14Z,17Z)-OH(5)/17:0); PC(20:5(6E,8Z,11Z,14Z,17Z)-OH(5)/18:0); PC(20:5(6E,8Z,11Z,14Z,17Z)-OH(5)/18:1(11Z)); PC(20:5(6E,8Z,11Z,14Z,17Z)-OH(5)/18:1(9Z)); PC(20:5(6E,8Z,11Z,14Z,17Z)-OH(5)/18:2(9Z,12Z)); PC(20:5(6E,8Z,11Z,14Z,17Z)-OH(5)/18:3(6Z,9Z,12Z)); PC(20:5(6E,8Z,11Z,14Z,17Z)-OH(5)/18:3(9Z,12Z,15Z)); PC(20:5(6E,8Z,11Z,14Z,17Z)-OH(5)/18:4(6Z,9Z,12Z,15Z)); PC(20:5(6E,8Z,11Z,14Z,17Z)-OH(5)/20:0); PC(20:5(6E,8Z,11Z,14Z,17Z)-OH(5)/20:1(11Z)); PC(20:5(6E,8Z,11Z,14Z,17Z)-OH(5)/20:2(11Z,14Z)); PC(20:5(6E,8Z,11Z,14Z,17Z)-OH(5)/20:3(5Z,8Z,11Z)); PC(20:5(6E,8Z,11Z,14Z,17Z)-OH(5)/20:3(8Z,11Z,14Z)); PC(20:5(6E,8Z,11Z,14Z,17Z)-OH(5)/20:4(5Z,8Z,11Z,14Z)); PC(20:5(6E,8Z,11Z,14Z,17Z)-OH(5)/20:4(8Z,11Z,14Z,17Z)); PC(20:5(6E,8Z,11Z,14Z,17Z)-OH(5)/20:5(5Z,8Z,11Z,14Z,17Z)); PC(20:5(6E,8Z,11Z,14Z,17Z)-OH(5)/22:0); PC(20:5(6E,8Z,11Z,14Z,17Z)-OH(5)/22:1(13Z)); PC(20:5(6E,8Z,11Z,14Z,17Z)-OH(5)/22:2(13Z,16Z)); PC(20:5(6E,8Z,11Z,14Z,17Z)-OH(5)/22:3(10Z,13Z,16Z)); PC(20:5(6E,8Z,11Z,14Z,17Z)-OH(5)/22:4(7Z,10Z,13Z,16Z)); PC(20:5(6E,8Z,11Z,14Z,17Z)-OH(5)/22:5(4Z,7Z,10Z,13Z,16Z)); PC(20:5(6E,8Z,11Z,14Z,17Z)-OH(5)/22:5(7Z,10Z,13Z,16Z,19Z)); PC(20:5(6E,8Z,11Z,14Z,17Z)-OH(5)/22:6(4Z,7Z,10Z,13Z,16Z,19Z)); PC(20:5(6E,8Z,11Z,14Z,17Z)-OH(5)/24:0); PC(20:5(6E,8Z,11Z,14Z,17Z)-OH(5)/24:1(15Z)); PC(20:5(6E,8Z,11Z,14Z,17Z)-OH(5)/2:0); PC(20:5(6E,8Z,11Z,14Z,17Z)-OH(5)/DiMe(11,3)); PC(20:5(6E,8Z,11Z,14Z,17Z)-OH(5)/DiMe(11,5)); PC(20:5(6E,8Z,11Z,14Z,17Z)-OH(5)/DiMe(13,5)); PC(20:5(6E,8Z,11Z,14Z,17Z)-OH(5)/DiMe(9,3)); PC(20:5(6E,8Z,11Z,14Z,17Z)-OH(5)/DiMe(9,5)); PC(20:5(6E,8Z,11Z,14Z,17Z)-OH(5)/P-16:0); PC(20:5(6E,8Z,11Z,14Z,17Z)-OH(5)/P-18:0); PC(20:5(6E,8Z,11Z,14Z,17Z)-OH(5)/P-18:1(11Z)); PC(20:5(6E,8Z,11Z,14Z,17Z)-OH(5)/P-18:1(9Z)); PC(20:5(7Z,9Z,11E,13E,17Z)-3OH(5,6,15)/14:0); PC(20:5(7Z,9Z,11E,13E,17Z)-3OH(5,6,15)/14:1(9Z)); PC(20:5(7Z,9Z,11E,13E,17Z)-3OH(5,6,15)/15:0); PC(20:5(7Z,9Z,11E,13E,17Z)-3OH(5,6,15)/16:0); PC(20:5(7Z,9Z,11E,13E,17Z)-3OH(5,6,15)/16:1(9Z)); PC(20:5(7Z,9Z,11E,13E,17Z)-3OH(5,6,15)/17:0); PC(20:5(7Z,9Z,11E,13E,17Z)-3OH(5,6,15)/18:0); PC(20:5(7Z,9Z,11E,13E,17Z)-3OH(5,6,15)/18:1(11Z)); PC(20:5(7Z,9Z,11E,13E,17Z)-3OH(5,6,15)/18:1(9Z)); PC(20:5(7Z,9Z,11E,13E,17Z)-3OH(5,6,15)/18:2(9Z,12Z)); PC(20:5(7Z,9Z,11E,13E,17Z)-3OH(5,6,15)/18:3(6Z,9Z,12Z)); PC(20:5(7Z,9Z,11E,13E,17Z)-3OH(5,6,15)/18:3(9Z,12Z,15Z)); PC(20:5(7Z,9Z,11E,13E,17Z)-3OH(5,6,15)/18:4(6Z,9Z,12Z,15Z)); PC(20:5(7Z,9Z,11E,13E,17Z)-3OH(5,6,15)/20:0); PC(20:5(7Z,9Z,11E,13E,17Z)-3OH(5,6,15)/20:1(11Z)); PC(20:5(7Z,9Z,11E,13E,17Z)-3OH(5,6,15)/20:2(11Z,14Z)); PC(20:5(7Z,9Z,11E,13E,17Z)-3OH(5,6,15)/20:3(5Z,8Z,11Z)); PC(20:5(7Z,9Z,11E,13E,17Z)-3OH(5,6,15)/20:3(8Z,11Z,14Z)); PC(20:5(7Z,9Z,11E,13E,17Z)-3OH(5,6,15)/20:4(5Z,8Z,11Z,14Z)); PC(20:5(7Z,9Z,11E,13E,17Z)-3OH(5,6,15)/20:4(8Z,11Z,14Z,17Z)); PC(20:5(7Z,9Z,11E,13E,17Z)-3OH(5,6,15)/20:5(5Z,8Z,11Z,14Z,17Z)); PC(20:5(7Z,9Z,11E,13E,17Z)-3OH(5,6,15)/22:0); PC(20:5(7Z,9Z,11E,13E,17Z)-3OH(5,6,15)/22:1(13Z)); PC(20:5(7Z,9Z,11E,13E,17Z)-3OH(5,6,15)/22:2(13Z,16Z)); PC(20:5(7Z,9Z,11E,13E,17Z)-3OH(5,6,15)/22:3(10Z,13Z,16Z)); PC(20:5(7Z,9Z,11E,13E,17Z)-3OH(5,6,15)/22:4(7Z,10Z,13Z,16Z)); PC(20:5(7Z,9Z,11E,13E,17Z)-3OH(5,6,15)/22:5(4Z,7Z,10Z,13Z,16Z)); PC(20:5(7Z,9Z,11E,13E,17Z)-3OH(5,6,15)/22:5(7Z,10Z,13Z,16Z,19Z)); PC(20:5(7Z,9Z,11E,13E,17Z)-3OH(5,6,15)/22:6(4Z,7Z,10Z,13Z,16Z,19Z)); PC(20:5(7Z,9Z,11E,13E,17Z)-3OH(5,6,15)/24:0); PC(20:5(7Z,9Z,11E,13E,17Z)-3OH(5,6,15)/24:1(15Z)); PC(20:5(7Z,9Z,11E,13E,17Z)-3OH(5,6,15)/2:0); PC(20:5(7Z,9Z,11E,13E,17Z)-3OH(5,6,15)/DiMe(11,3)); PC(20:5(7Z,9Z,11E,13E,17Z)-3OH(5,6,15)/DiMe(11,5)); PC(20:5(7Z,9Z,11E,13E,17Z)-3OH(5,6,15)/DiMe(13,5)); PC(20:5(7Z,9Z,11E,13E,17Z)-3OH(5,6,15)/DiMe(9,3)); PC(20:5(7Z,9Z,11E,13E,17Z)-3OH(5,6,15)/DiMe(9,5)); PC(20:5(7Z,9Z,11E,13E,17Z)-3OH(5,6,15)/P-16:0); PC(20:5(7Z,9Z,11E,13E,17Z)-3OH(5,6,15)/P-18:0); PC(20:5(7Z,9Z,11E,13E,17Z)-3OH(5,6,15)/P-18:1(11Z)); PC(20:5(7Z,9Z,11E,13E,17Z)-3OH(5,6,15)/P-18:1(9Z)); PC(22:0/18:1(12Z)-2OH(9,10)); PC(22:0/18:1(12Z)-O(9S,10R)); PC(22:0/18:1(9Z)-O(12,13)); PC(22:0/18:2(10E,12Z)+=O(9)); PC(22:0/18:2(9Z,11E)+=O(13)); PC(22:0/18:3(10,12,15)-OH(9)); PC(22:0/18:3(9,11,15)-OH(13)); PC(22:0/20:3(5Z,11Z,14Z)-O(8,9)); PC(22:0/20:3(5Z,8Z,11Z)-O(14R,15S)); PC(22:0/20:3(5Z,8Z,14Z)-O(11S,12R)); PC(22:0/20:3(6,8,11)-OH(5)); PC(22:0/20:3(8Z,11Z,14Z)-2OH(5,6)); PC(22:0/20:3(8Z,11Z,14Z)-O(5,6)); PC(22:0/20:4(5E,8Z,12Z,14Z)-OH(11R)); PC(22:0/20:4(5Z,7E,11Z,14Z)-OH(9)); PC(22:0/20:4(5Z,8Z,10E,14Z)-OH(12S)); PC(22:0/20:4(5Z,8Z,11Z,13E)+=O(15)); PC(22:0/20:4(5Z,8Z,11Z,13E)-OH(15S)); PC(22:0/20:4(5Z,8Z,11Z,14Z)-OH(16R)); PC(22:0/20:4(5Z,8Z,11Z,14Z)-OH(17)); PC(22:0/20:4(5Z,8Z,11Z,14Z)-OH(18R)); PC(22:0/20:4(5Z,8Z,11Z,14Z)-OH(19S)); PC(22:0/20:4(5Z,8Z,11Z,14Z)-OH(20)); PC(22:0/20:4(6E,8Z,11Z,13E)-2OH(5S,15S)); PC(22:0/20:4(6E,8Z,11Z,14Z)+=O(5)); PC(22:0/20:4(6E,8Z,11Z,14Z)-OH(5S)); PC(22:0/20:4(6Z,8E,10E,14Z)-2OH(5S,12R)); PC(22:0/20:4(7E,9E,11Z,13E)-3OH(5S,6R,15S)); PC(22:0/20:4(8Z,11Z,14Z,17Z)-2OH(5S,6R)); PC(22:0/20:5(5Z,8Z,10E,14Z,17Z)-OH(12)); PC(22:0/20:5(5Z,8Z,11Z,14Z,16E)-OH(18)); PC(22:0/20:5(5Z,8Z,11Z,14Z,16E)-OH(18R)); PC(22:0/20:5(6E,8Z,11Z,14Z,17Z)-OH(5)); PC(22:0/20:5(7Z,9Z,11E,13E,17Z)-3OH(5,6,15)); PC(22:0/22:5(4Z,7Z,10Z,13Z,19Z)-O(16,17)); PC(22:0/22:6(4Z,7Z,10Z,12E,16Z,19Z)-OH(14)); PC(22:0/22:6(4Z,7Z,10Z,13E,15E,19Z)-OH(17)); PC(22:0/22:6(4Z,7Z,11E,13Z,15E,19Z)-2OH(10S,17)); PC(22:0/22:6(4Z,8Z,10Z,13Z,16Z,19Z)-OH(7)); PC(22:0/22:6(5Z,7Z,10Z,13Z,16Z,19Z)-OH(4)); PC(22:0/22:6(5Z,8E,10Z,13Z,15E,19Z)-2OH(7S, 17S)); PC(22:0/5-iso PGF2VI); PC(22:0/6 keto-PGF1alpha); PC(22:0/LTE4); PC(22:0/PGD1); PC(22:0/PGD2); PC(22:0/PGE1); PC(22:0/PGE2); PC(22:0/PGF1alpha); PC(22:0/PGF2alpha); PC(22:0/PGJ2); PC(22:0/TXB2); PC(22:1(13Z)/18:1(12Z)-2OH(9,10)); PC(22:1(13Z)/18:1(12Z)-O(9S,10R)); PC(22:1(13Z)/18:1(9Z)-O(12,13)); PC(22:1(13Z)/18:2(10E,12Z)+=O(9)); PC(22:1(13Z)/18:2(9Z,11E)+=O(13)); PC(22:1(13Z)/18:3(10,12,15)-OH(9)); PC(22:1(13Z)/18:3(9,11,15)-OH(13)); PC(22:1(13Z)/20:3(5Z,11Z,14Z)-O(8,9)); PC(22:1(13Z)/20:3(5Z,8Z,11Z)-O(14R,15S)); PC(22:1(13Z)/20:3(5Z,8Z,14Z)-O(11S,12R)); PC(22:1(13Z)/20:3(6,8,11)-OH(5)); PC(22:1(13Z)/20:3(8Z,11Z,14Z)-2OH(5,6)); PC(22:1(13Z)/20:3(8Z,11Z,14Z)-O(5,6)); PC(22:1(13Z)/20:4(5E,8Z,12Z,14Z)-OH(11R)); PC(22:1(13Z)/20:4(5Z,7E,11Z,14Z)-OH(9)); PC(22:1(13Z)/20:4(5Z,8Z,10E,14Z)-OH(12S)); PC(22:1(13Z)/20:4(5Z,8Z,11Z,13E)+=O(15)); PC(22:1(13Z)/20:4(5Z,8Z,11Z,13E)-OH(15S)); PC(22:1(13Z)/20:4(5Z,8Z,11Z,14Z)-OH(16R)); PC(22:1(13Z)/20:4(5Z,8Z,11Z,14Z)-OH(17)); PC(22:1(13Z)/20:4(5Z,8Z,11Z,14Z)-OH(18R)); PC(22:1(13Z)/20:4(5Z,8Z,11Z,14Z)-OH(19S)); PC(22:1(13Z)/20:4(5Z,8Z,11Z,14Z)-OH(20)); PC(22:1(13Z)/20:4(6E,8Z,11Z,13E)-2OH(5S,15S)); PC(22:1(13Z)/20:4(6E,8Z,11Z,14Z)+=O(5)); PC(22:1(13Z)/20:4(6E,8Z,11Z,14Z)-OH(5S)); PC(22:1(13Z)/20:4(6Z,8E,10E,14Z)-2OH(5S,12R)); PC(22:1(13Z)/20:4(7E,9E,11Z,13E)-3OH(5S,6R,15S)); PC(22:1(13Z)/20:4(8Z,11Z,14Z,17Z)-2OH(5S,6R)); PC(22:1(13Z)/20:5(5Z,8Z,10E,14Z,17Z)-OH(12)); PC(22:1(13Z)/20:5(5Z,8Z,11Z,14Z,16E)-OH(18)); PC(22:1(13Z)/20:5(5Z,8Z,11Z,14Z,16E)-OH(18R)); PC(22:1(13Z)/20:5(6E,8Z,11Z,14Z,17Z)-OH(5))